Fatty acid biosynthesis in Rhodopseudomonas palustris (strain BisB18)
Subsystem of Path2Models BMID000000140581, a genome-scale metabolic model of Rhodopseudomonas palustris (strain BisB18). It holds 44 reactions and 33 genes.
The model assigns no subsystems; reactions are grouped by the KEGG pathway of their KEGG reaction, so a group may be only a fragment of its pathway. Arrows are two-way because the pipeline did not curate directions.

- H(+) + NADH(2-) + (2E)-Octadecenoyl-[acp] <-> Octadecanoyl-[acyl-carrier protein] + NAD(+) in the intracellular. R07765 (EC 1.3.1.93), encoded by RPC_0347 or RPC_1140 or RPC_1999.
- H(+) + NADH(2-) + trans-Hexadec-2-enoyl-[acp] <-> NAD(+) + palmitoyl-[acyl-carrier protein] in the intracellular. Hexadecanoyl-[acyl-carrier protein]:malonyl-CoA C-acyltransferase(decarboxylating, oxoacyl- and enoyl-reducing) (EC 1.3.1.9, 2.3.1.86), encoded by RPC_0347 or RPC_1140 or RPC_1999.
- CO(2) + 3-Oxostearoyl-[acp] + holo-[acyl-carrier protein] <-> carboxyacetyl-[acyl-carrier protein] + palmitoyl-[acyl-carrier protein] in the intracellular. R07762 (EC 2.3.1.179, 2.3.1.199, 2.3.1.41), encoded by RPC_2108 or RPC_2109 or RPC_2302 or RPC_0348.
- H(+) + trans-Hexadec-2-enoyl-[acp] + NADPH <-> NADP(+) + palmitoyl-[acyl-carrier protein] in the intracellular. Hexadecanoyl-[acyl-carrier protein:malonyl-CoA C-acyltransferase(decarboxylating, oxoacyl- and enoyl-reducing and thioester-hydrolysing) (EC 1.3.1.10, 2.3.1.85), encoded by RPC_0347 or RPC_1140 or RPC_1999.
- H(+) + 3-Oxostearoyl-[acp] + NADPH <-> 3-Hydroxyoctadecanoyl-[acp] + NADP(+) in the intracellular. R07763 (EC 1.1.1.100), encoded by RPC_2300 or RPC_3013 or RPC_3184 or RPC_3650 or RPC_3795.
- H2O + (2E)-Octadecenoyl-[acp] <-> 3-Hydroxyoctadecanoyl-[acp] in the intracellular. R07764 (EC 4.2.1.134), encoded by RPC_2110 or RPC_2446.
- H(+) + 3-oxopalmitoyl-[acyl-carrier protein] + NADPH <-> (3R)-3-Hydroxypalmitoyl-[acyl-carrier protein] + NADP(+) in the intracellular. (3R)-3-Hydroxypalmitoyl-[acyl-carrier-protein]:NADP+ oxidoreductase (EC 1.1.1.100, 2.3.1.85, 2.3.1.86), encoded by RPC_2300 or RPC_3013 or RPC_3184 or RPC_3650 or RPC_3795.
- H2O + trans-Hexadec-2-enoyl-[acp] <-> (3R)-3-Hydroxypalmitoyl-[acyl-carrier protein] in the intracellular. (3R)-3-Hydroxypalmitoyl-[acyl-carrier-protein] hydro-lyase (EC 2.3.1.85, 2.3.1.86, 4.2.1.59, 4.2.1.61), encoded by RPC_0349 or RPC_2110 or RPC_2446.
- H(+) + 3-Oxotetradecanoyl-[acp] + NADPH <-> (3R)-3-Hydroxytetradecanoyl-[acyl-carrier protein] + NADP(+) in the intracellular. (3R)-3-Hydroxytetradecanoyl-[acyl-carrier-protein]:NADP+ oxidoreductase (EC 1.1.1.100, 2.3.1.85, 2.3.1.86), encoded by RPC_2300 or RPC_3013 or RPC_3184 or RPC_3650 or RPC_3795.
- H2O + trans-Tetradec-2-enoyl-[acp] <-> (3R)-3-Hydroxytetradecanoyl-[acyl-carrier protein] in the intracellular. (3R)-3-Hydroxypalmitoyl-[acyl-carrier-protein] hydro-lyase (EC 2.3.1.85, 2.3.1.86, 4.2.1.59, 4.2.1.61), encoded by RPC_0349 or RPC_2110 or RPC_2446.
- H(+) + 3-Oxododecanoyl-[acp] + NADPH <-> (R)-3-Hydroxydodecanoyl-[acp] + NADP(+) in the intracellular. (3R)-3-Hydroxydodecanoyl-[acyl-carrier-protein]:NADP+ oxidoreductase (EC 1.1.1.100, 2.3.1.85, 2.3.1.86), encoded by RPC_2300 or RPC_3013 or RPC_3184 or RPC_3650 or RPC_3795.
- H2O + trans-Dodec-2-enoyl-[acp] <-> (R)-3-Hydroxydodecanoyl-[acp] in the intracellular. (3R)-3-Hydroxybutanoyl-[acyl-carrier-protein] hydro-lyase (EC 2.3.1.85, 2.3.1.86, 4.2.1.58, 4.2.1.59, 4.2.1.60, 4.2.1.61), encoded by RPC_0349 or RPC_2110 or RPC_2446.
- H(+) + 3-Oxodecanoyl-[acp] + NADPH <-> (3R)-3-Hydroxydecanoyl-[acyl-carrier protein] + NADP(+) in the intracellular. (3R)-3-Hydroxydecanoyl-[acyl-carrier-protein]:NADP+ oxidoreductase (EC 1.1.1.100, 2.3.1.85, 2.3.1.86), encoded by RPC_2300 or RPC_3013 or RPC_3184 or RPC_3650 or RPC_3795.
- H2O + trans-Dec-2-enoyl-[acp] <-> (3R)-3-Hydroxydecanoyl-[acyl-carrier protein] in the intracellular. (3R)-3-Hydroxybutanoyl-[acyl-carrier-protein] hydro-lyase (EC 2.3.1.85, 2.3.1.86, 4.2.1.58, 4.2.1.59, 4.2.1.60, 4.2.1.61), encoded by RPC_0349 or RPC_2110 or RPC_2446.
- H(+) + 3-Oxooctanoyl-[acp] + NADPH <-> (3R)-3-Hydroxyoctanoyl-[acyl-carrier protein] + NADP(+) in the intracellular. (3R)-3-Hydroxyoctanoyl-[acyl-carrier-protein]:NADP+ oxidoreductase (EC 1.1.1.100, 2.3.1.85, 2.3.1.86), encoded by RPC_2300 or RPC_3013 or RPC_3184 or RPC_3650 or RPC_3795.
- H2O + trans-Oct-2-enoyl-[acp] <-> (3R)-3-Hydroxyoctanoyl-[acyl-carrier protein] in the intracellular. (3R)-3-Hydroxybutanoyl-[acyl-carrier-protein] hydro-lyase (EC 2.3.1.85, 2.3.1.86, 4.2.1.58, 4.2.1.59, 4.2.1.61), encoded by RPC_0349 or RPC_2110 or RPC_2446.
- H(+) + 3-Oxohexanoyl-[acp] + NADPH <-> (R)-3-Hydroxyhexanoyl-[acp] + NADP(+) in the intracellular. (3R)-3-Hydroxyhexanoyl-[acyl-carrier-protein]:NADP+ oxidoreductase (EC 1.1.1.100, 2.3.1.85, 2.3.1.86), encoded by RPC_2300 or RPC_3013 or RPC_3184 or RPC_3650 or RPC_3795.
- H2O + trans-Hex-2-enoyl-[acp] <-> (R)-3-Hydroxyhexanoyl-[acp] in the intracellular. (3R)-3-Hydroxybutanoyl-[acyl-carrier-protein] hydro-lyase (EC 2.3.1.85, 2.3.1.86, 4.2.1.58, 4.2.1.59), encoded by RPC_0349 or RPC_2110 or RPC_2446.
- H(+) + acetoacetyl-[acyl-carrier protein] + NADPH <-> NADP(+) + (3R)-3-Hydroxybutanoyl-[acyl-carrier protein] in the intracellular. (3R)-3-Hydroxybutanoyl-[acyl-carrier protein]:NADP+ oxidoreductase (EC 1.1.1.100, 2.3.1.85, 2.3.1.86), encoded by RPC_2300 or RPC_3013 or RPC_3184 or RPC_3650 or RPC_3795.
- H2O + But-2-enoyl-[acyl-carrier protein] <-> (3R)-3-Hydroxybutanoyl-[acyl-carrier protein] in the intracellular. (3R)-3-Hydroxybutanoyl-[acyl-carrier-protein] hydro-lyase (EC 4.2.1.58, 4.2.1.59), encoded by RPC_0349 or RPC_2110 or RPC_2446.
- H(+) + trans-Tetradec-2-enoyl-[acp] + NADPH <-> NADP(+) + myristoyl-[acyl-carrier protein] in the intracellular. Tetradecanoyl-[acyl-carrier protein]:malonyl-CoA C-acyltransferase(decarboxylating, oxoacyl- and enoyl-reducing and thioester-hydrolysing) (EC 1.3.1.10, 2.3.1.85), encoded by RPC_0347 or RPC_1140 or RPC_1999.
- CO(2) + 3-oxopalmitoyl-[acyl-carrier protein] + holo-[acyl-carrier protein] <-> carboxyacetyl-[acyl-carrier protein] + myristoyl-[acyl-carrier protein] in the intracellular. Tetradecanoyl-[acyl-carrier protein]:malonyl-[acyl-carrier-protein] C-acyltransferase (decarboxylating) (EC 2.3.1.179, 2.3.1.180, 2.3.1.41, 2.3.1.85, 2.3.1.86), encoded by RPC_2108 or RPC_2109 or RPC_2302 or RPC_0348.
- acetyl-[acyl-carrier protein] + carboxyacetyl-[acyl-carrier protein] <-> acetoacetyl-[acyl-carrier protein] + CO(2) + holo-[acyl-carrier protein] in the intracellular. Acyl-[acyl-carrier-protein]:malonyl-[acyl-carrier-protein] C-acyltransferase (decarboxylating) (EC 2.3.1.179, 2.3.1.180, 2.3.1.41, 2.3.1.85, 2.3.1.86), encoded by RPC_2676 or RPC_0348 or RPC_2108 or RPC_2109 or RPC_2302.
- CoA + acetyl-[acyl-carrier protein] <-> acetyl-CoA(4-) + holo-[acyl-carrier protein] in the intracellular. acetyl-CoA:[acyl-carrier-protein] S-acetyltransferase (EC 2.3.1.179, 2.3.1.180, 2.3.1.38, 2.3.1.41, 2.3.1.85, 2.3.1.86), encoded by RPC_2676 or MetaCyc_GH3E_1699_MONOMER or MetaCyc_GH3E_2219_MONOMER or MetaCyc_GH3E_2743_MONOMER or MetaCyc_GH3E_4130_MONOMER or MetaCyc_GH3E_4358_MONOMER.
- CO(2) + 3-Oxotetradecanoyl-[acp] + holo-[acyl-carrier protein] <-> carboxyacetyl-[acyl-carrier protein] + a dodecanoyl-[acp] in the intracellular. dodecanoyl-[acyl-carrier-protein]:malonyl-[acyl-carrier-protein] C-acyltransferase (decarboxylating) (EC 2.3.1.179, 2.3.1.180, 2.3.1.41, 2.3.1.85, 2.3.1.86), encoded by RPC_2108 or RPC_2109 or RPC_2302 or RPC_0348.
- H(+) + NADH(2-) + trans-Dodec-2-enoyl-[acp] <-> a dodecanoyl-[acp] + NAD(+) in the intracellular. Dodecanoyl-[acyl-carrier protein]:malonyl-CoA C-acyltransferase(decarboxylating, oxoacyl- and enoyl-reducing) (EC 1.3.1.9, 2.3.1.86), encoded by RPC_0347 or RPC_1140 or RPC_1999.
- H(+) + trans-Dodec-2-enoyl-[acp] + NADPH <-> NADP(+) + a dodecanoyl-[acp] in the intracellular. Dodecanoyl-[acyl-carrier protein]: malonyl-CoA C-acyltransferase(decarboxylating, oxoacyl- and enoyl-reducing and thioester-hydrolysing) (EC 1.3.1.10, 2.3.1.85), encoded by RPC_0347 or RPC_1140 or RPC_1999.
- H2O + a dodecanoyl-[acp] <-> H(+) + laurate + holo-[acyl-carrier protein] in the intracellular. Dodecanoyl-[acyl-carrier-protein] hydrolase (EC 3.1.2.14, 3.1.2.21), no gene assigned.
- CO(2) + 3-Oxododecanoyl-[acp] + holo-[acyl-carrier protein] <-> decanoyl-[acyl-carrier protein] + carboxyacetyl-[acyl-carrier protein] in the intracellular. Decanoyl-[acyl-carrier protein]:malonyl-[acyl-carrier-protein] C-acyltransferase (decarboxylating) (EC 2.3.1.179, 2.3.1.180, 2.3.1.41, 2.3.1.85, 2.3.1.86), encoded by RPC_2108 or RPC_2109 or RPC_2302 or RPC_0348.
- H(+) + NADH(2-) + trans-Dec-2-enoyl-[acp] <-> decanoyl-[acyl-carrier protein] + NAD(+) in the intracellular. Decanoyl-[acyl-carrier protein]:malonyl-CoA C-acyltransferase(decarboxylating, oxoacyl- and enoyl-reducing) (EC 1.3.1.9, 2.3.1.86), encoded by RPC_0347 or RPC_1140 or RPC_1999.
- H(+) + trans-Dec-2-enoyl-[acp] + NADPH <-> decanoyl-[acyl-carrier protein] + NADP(+) in the intracellular. Decanoyl-[acyl-carrier protein]:malonyl-CoA C-acyltransferase(decarboxylating, oxoacyl- and enoyl-reducing and thioester-hydrolysing) (EC 1.3.1.10, 2.3.1.85), encoded by RPC_0347 or RPC_1140 or RPC_1999.
- H(+) + trans-Oct-2-enoyl-[acp] + NADPH <-> NADP(+) + octanoyl-[acyl-carrier protein] in the intracellular. Octanoyl-[acyl-carrier protein]:malonyl-CoA C-acyltransferase(decarboxylating, oxoacyl- and enoyl-reducing and thioester-hydrolysing) (EC 1.3.1.10, 2.3.1.85), encoded by RPC_0347 or RPC_1140 or RPC_1999.
- H(+) + trans-Hex-2-enoyl-[acp] + NADPH <-> Hexanoyl-[acp] + NADP(+) in the intracellular. Hexanoyl-[acyl-carrier protein]:oxoacyl- and enoyl-reducing and thioester-hydrolysing) (EC 1.3.1.10, 2.3.1.85), encoded by RPC_0347 or RPC_1140 or RPC_1999.
- CO(2) + 3-Oxooctanoyl-[acp] + holo-[acyl-carrier protein] <-> carboxyacetyl-[acyl-carrier protein] + Hexanoyl-[acp] in the intracellular. hexanoyl-[acyl-carrier protein]:malonyl-[acyl-carrier-protein] C-acyltransferase (decarboxylating) (EC 2.3.1.179, 2.3.1.180, 2.3.1.41, 2.3.1.85, 2.3.1.86), encoded by RPC_2108 or RPC_2109 or RPC_2302 or RPC_0348.
- H(+) + NADH(2-) + trans-Hex-2-enoyl-[acp] <-> Hexanoyl-[acp] + NAD(+) in the intracellular. Hexanoyl-[acyl-carrier protein]:malonyl-CoA C-acyltransferase(decarboxylating, oxoacyl- and enoyl-reducing) (EC 1.3.1.9, 2.3.1.86), encoded by RPC_0347 or RPC_1140 or RPC_1999.
- H(+) + NADH(2-) + trans-Tetradec-2-enoyl-[acp] <-> myristoyl-[acyl-carrier protein] + NAD(+) in the intracellular. Tetradecanoyl-[acyl-carrier protein]:malonyl-CoA C-acyltransferase(decarboxylating, oxoacyl- and enoyl-reducing) (EC 1.3.1.9, 2.3.1.86), encoded by RPC_0347 or RPC_1140 or RPC_1999.
- H(+) + NADH(2-) + trans-Oct-2-enoyl-[acp] <-> NAD(+) + octanoyl-[acyl-carrier protein] in the intracellular. Octanoyl-[acyl-carrier protein]:malonyl-CoA C-acyltransferase(decarboxylating, oxoacyl- and enoyl-reducing) (EC 1.3.1.9, 2.3.1.86), encoded by RPC_0347 or RPC_1140 or RPC_1999.
- H(+) + NADH(2-) + But-2-enoyl-[acyl-carrier protein] <-> Butyryl-[acp] + NAD(+) in the intracellular. Butyryl-[acyl-carrier protein]:malonyl-CoA C-acyltransferase(decarboxylating, oxoacyl- and enoyl-reducing) (EC 1.3.1.9, 2.3.1.86), encoded by RPC_0347 or RPC_1140 or RPC_1999.
- CO(2) + 3-Oxohexanoyl-[acp] + holo-[acyl-carrier protein] <-> carboxyacetyl-[acyl-carrier protein] + Butyryl-[acp] in the intracellular. butyryl-[acyl-carrier protein]:malonyl-[acyl-carrier-protein] C-acyltransferase (decarboxylating) (EC 2.3.1.179, 2.3.1.180, 2.3.1.41, 2.3.1.85, 2.3.1.86), encoded by RPC_2108 or RPC_2109 or RPC_2302 or RPC_0348.
- H(+) + But-2-enoyl-[acyl-carrier protein] + NADPH <-> Butyryl-[acp] + NADP(+) in the intracellular. Butyryl-[acyl-carrier protein]:malonyl-CoA C-acyltransferase(decarboxylating, oxoacyl- and enoyl-reducing and thioester-hydrolysing) (EC 1.3.1.10), encoded by RPC_0347 or RPC_1140 or RPC_1999.
- CO(2) + 3-Oxodecanoyl-[acp] + holo-[acyl-carrier protein] <-> carboxyacetyl-[acyl-carrier protein] + octanoyl-[acyl-carrier protein] in the intracellular. Octanoyl-[acyl-carrier protein]:malonyl-[acyl-carrier-protein] C-acyltransferase (decarboxylating) (EC 2.3.1.179, 2.3.1.180, 2.3.1.41, 2.3.1.85, 2.3.1.86), encoded by RPC_2108 or RPC_2109 or RPC_2302 or RPC_0348.
- CoA + carboxyacetyl-[acyl-carrier protein] <-> malonyl-CoA(5-) + holo-[acyl-carrier protein] in the intracellular. Malonyl-CoA:[acyl-carrier-protein] S-malonyltransferase (EC 2.3.1.0, 2.3.1.39, 2.3.1.85, 2.3.1.86), encoded by RPC_2298 or RPC_4587.
- H(+) + malonyl-CoA(5-) + ADP + phosphate <-> acetyl-CoA(4-) + ATP + bicarbonate in the intracellular. Acetyl-CoA:carbon-dioxide ligase (ADP-forming) (EC 6.4.1.2), encoded by RPC_0390 or RPC_0528 or RPC_2868 or RPC_2869.
- diphosphate(3-) + AMP + palmitoyl-CoA <-> palmitate + CoA + ATP in the intracellular. Palmitate:CoA ligase (AMP-forming) (EC 6.2.1.12, 6.2.1.3), encoded by RPC_0861 or RPC_1049 or RPC_2227 or RPC_3202 or RPC_4074 or RPC_4176.